# Styrene degradation - Palleronia sp. THAF1
KEGG pathway maru00643
Organism: Palleronia sp. THAF1 (Prokaryotes > Bacteria > Alphaproteobacteria > Palleronia)
Projected from a reference pathway through KEGG orthologs, so not all of it need apply to this organism.
Class: Metabolism > Xenobiotics biodegradation and metabolism

Reactions
Acrylonitrile => Acrylamide. Acrylamide <=> Acrylonitrile + H2O (R05379, EC 4.2.1.84). Catalysed by nitrile hydratase subunit alpha: FIU81_02055; nitrile hydratase subunit beta: nthB (FIU81_02050).
Phenylacetonitrile => 2-Phenylacetamide. Phenylacetonitrile + H2O <=> 2-Phenylacetamide (R07854, EC 4.2.1.84). Catalysed by nitrile hydratase subunit alpha: FIU81_02055; nitrile hydratase subunit beta: nthB.
